One subsystem of AGORA2 Salmonella enterica subsp enterica serovar Dublin str HWS51, a genome-scale metabolic model of Salmonella enterica subsp enterica serovar Dublin str HWS51, version 2.01: 12 reactions and 9 genes.

- cytosine + H2O + H+ → Ammonium + uracil in the cytosol. Cytosine Deaminase (EC 3.5.4.1), encoded by BWD35_RS02610.
- phosphate + Uridine ⇌ alpha-D-Ribose 1-phosphate + uracil in the cytosol. Pyrimidine-Nucleoside Phosphorylase (Uracil) (EC 2.4.2.2, 2.4.2.3), encoded by BWD35_RS23960.
- dUTP + H2O → dUMP + H+ + Diphosphate in the cytosol. DUTP Diphosphatase (EC 3.6.1.-, 3.6.1.23, 3.6.1.9), encoded by BWD35_RS00545.
- dUMP + H2O → Deoxyuridine + phosphate in the cytosol. 5-Nucleotidase (dUMP) (EC 3.1.3.5, 3.1.3.89), encoded by (BWD35_RS23255 or BWD35_RS20685 or BWD35_RS18255) or BWD35_RS04820.
- 5-Methylcytosine + H2O + H+ → Ammonium + Thymine in the cytosol. 5-Methylcytosine aminohydrolase (EC 3.5.4.1), encoded by BWD35_RS02610.
- phosphate + Thymidine ⇌ 2-Deoxy-D-ribose 1-phosphate + Thymine in the cytosol. Thymidine Phosphorylase (EC 2.4.2.2, 2.4.2.4), encoded by BWD35_RS21010.
- H2O + UMP → phosphate + Uridine in the cytosol. 5-Nucleotidase (UMP) (EC 3.1.3.5), encoded by BWD35_RS20685 or BWD35_RS23255 or BWD35_RS18255.
- dCMP + H2O → Deoxycytidine + phosphate in the cytosol. 5-Nucleotidase (dCMP) (EC 3.1.3.5, 3.1.3.89), encoded by BWD35_RS18255 or BWD35_RS23255 or BWD35_RS20685.
- Deoxycytidine + H2O + H+ → Deoxyuridine + Ammonium in the cytosol. Deoxycytidine Deaminase (EC 3.5.4.5), encoded by BWD35_RS08330.
- CMP + H2O → Cytidine + phosphate in the cytosol. 5-Nucleotidase (CMP) (EC 3.1.3.5, 3.1.3.91), encoded by BWD35_RS20685 or BWD35_RS23255 or BWD35_RS18255.
- Cytidine + H2O + H+ → Ammonium + Uridine in the cytosol. Cytidine Deaminase (EC 3.5.4.5), encoded by BWD35_RS08330.
- dTMP + H2O → phosphate + Thymidine in the cytosol. 5-Nucleotidase (dTMP) (EC 3.1.3.35, 3.1.3.5, 3.1.3.89), encoded by BWD35_RS20685 or BWD35_RS23255 or BWD35_RS18255.

Genes: BWD35_RS02610, BWD35_RS08330, BWD35_RS00545, BWD35_RS23255, BWD35_RS20685, BWD35_RS18255, BWD35_RS04820, BWD35_RS23960, BWD35_RS21010

Subsystem: Pyrimidine catabolism